AGORA 1.03 Listeria monocytogenes SLCC 2540: Squalene and cholesterol synthesis
Organism: Listeria monocytogenes SLCC 2540
5 reactions and 5 genes.

reaction | equation | compartment | EC | gene rule | PMID
HMGCOAS: Hydroxymethylglutaryl CoA synthase | CoA + H+ + Hydroxymethylglutaryl-CoA <-> Acetoacetyl-CoA + Acetyl-CoA + H2O | cytosol | 2.3.3.10 | 879089.6.peg.1494 | -
MEVK1c: Mevalonate Kinase (ATP) Cytosol | ATP + (R)-mevalonate -> (R)-5-phosphonatomevalonate(3-) + ADP + H+ | cytosol | - | 879089.6.peg.11 | -
PMEVKc: Phosphomevalonate Kinase, Cytosol | (R)-5-phosphonatomevalonate(3-) + ATP -> (R)-5-Diphosphomevalonate + ADP | cytosol | - | 879089.6.peg.13 | -
DPMVDc: Diphosphomevalonate Decarboxylase, Cytosol | (R)-5-Diphosphomevalonate + ATP -> ADP + CO2 + Isopentenyl diphosphate + phosphate | cytosol | - | 879089.6.peg.12 | -
IPDDI: Isopentenyl-Diphosphate D-Isomerase | Isopentenyl diphosphate <-> Dimethylallyl diphosphate | cytosol | 5.3.3.2 | 879089.6.peg.1434 | -

Genes: 879089.6.peg.12, 879089.6.peg.1494, 879089.6.peg.1434, 879089.6.peg.11, 879089.6.peg.13